Galactose metabolism in Escherichia coli EC4436
Subsystem of AGORA2 Escherichia coli EC4436, a genome-scale metabolic model of Escherichia coli EC4436, version 2.01. It holds 15 reactions and 21 genes.

- 2-Dehydro-3-deoxy-D-galactonate 6-phosphate <=> Glyceraldehyde 3-phosphate + Pyruvate in the cytosol. 2-dehydro-3-deoxy-6-phosphogalactonate aldolase (EC 4.1.2.21), encoded by ECEC4436_RS07385.
- D-Tagatose 1,6-biphosphate <=> Dihydroxyacetone phosphate + Glyceraldehyde 3-phosphate in the cytosol. Tagatose-bisphosphate aldolase (EC 4.1.2.40), encoded by ECEC4436_RS06940.
- 6-Phospho-D-galactose <=> D-Tagatose 6-phosphate in the cytosol. galactose-6-phosphate isomerase (EC 5.3.1.26), encoded by WP_000151715.1 or ECEC4436_RS24940.
- Galactitol 1-phosphate + NAD+ <=> H+ + NADH + D-Tagatose 6-phosphate in the cytosol. Galactitol-1-phosphate dehydrogenase (EC 1.1.1.251), encoded by (ECEC4436_RS12550 or WP_000844219.1) or (WP_000844219.1 or ECEC4436_RS12550).
- Galactitol 1-phosphate + NAD+ <=> L-Tagatose 6-phosphate + NADH in the cytosol. galactitol-1-phosphate:NAD+ oxidoreductase, encoded by WP_000844219.1 or ECEC4436_RS12550.
- 3-Ketolactose + H2O <=> 3-Keto-beta-D-galactose + beta D-glucose in the cytosol. 3-Ketolactose galactohydrolase, encoded by ECEC4436_RS23420 or WP_000177947.1.
- H2O + Lactose => D-Galactose + D-glucose in the cytosol. b-galactosidase (EC 3.2.1.23), encoded by (WP_000177947.1 or ECEC4436_RS23420) or (ECEC4436_RS23420 or WP_000177947.1).
- D-Galactose + H+ + NADH <=> galactitol + NAD+ in the cytosol. D-Galactose:NAD+ 1-oxidoreductase, encoded by WP_001186359.1.
- D-Galactose + H+ + NADPH <=> galactitol + NADP+ in the cytosol. D-Galactose:NADP+ 1-Oxidoreductase (EC 1.1.1.21), encoded by WP_001186359.1.
- ATP + D-Galactose => ADP + D-galactopyranose 1-phosphate + H+ in the cytosol. Galactokinase (EC 2.7.1.6), encoded by WP_000053415.1 or ECEC4436_RS21500.
- D-galactopyranose 1-phosphate + H+ + UTP <=> Diphosphate + UDP-D-galactose(2-) in the cytosol. Galactose-1-Phosphate Uridylyltransferase (EC 2.7.7.10, 2.7.7.64), encoded by ECEC4436_RS21495 or WP_000191541.1.
- UDPglucose <=> UDP-D-galactose(2-) in the cytosol. UDPglucose 4-Epimerase (EC 5.1.3.2), encoded by ECEC4436_RS12990 or ECEC4436_RS21490 or WP_001265451.1.
- D-galactopyranose 1-phosphate + UDPglucose <=> D-Glucose 1-phosphate + UDP-D-galactose(2-) in the cytosol. UDPglucose-Hexose-1-Phosphate Uridylyltransferase (EC 2.7.7.12), no gene assigned.
- D-Glucose 1-phosphate + H+ + UTP <=> Diphosphate + UDPglucose in the cytosol. UTP-Glucose-1-Phosphate Uridylyltransferase (EC 2.7.7.9), encoded by ECEC4436_RS17540 or WP_000718995.1 or WP_000183060.1 or ECEC4436_RS0127185.
- 1,4-Lactone + H2O <=> 4-Hydroxyacid + H+ in the cytosol. 1,4-Lactone hydroxyacylhydrolase, encoded by WP_000635546.1.